One subsystem of AGORA2 Rhodococcus equi ATCC 33707, a genome-scale metabolic model of Rhodococcus equi ATCC 33707, version 2.01: 21 reactions and 30 genes.

1. Methyltransferase, EC 2.1.1.-
   5 Methyltetrahydropteroyltri L glutamate + S-Adenosyl-L-homocysteine + H+ <=> S-Adenosyl-L-methionine + Tetrahydropteroyltri L glutamate  (cytosol)
   Genes: g.26854.CDS.2879 or g.26854.CDS.1685
   MetaNetX MNXR29256

2. Adenosylhomocysteinase, EC 3.3.1.1
   S-Adenosyl-L-homocysteine + H2O <=> Adenosine + L-homocysteine  (cytosol)
   Genes: ((g.26854.CDS.3423)) or ((g.26854.CDS.2494))
   MetaNetX MNXR578

3. O-Acetyl-L-homoserine acetate-lyase, EC 2.5.1.49
   O-Acetyl-L-homoserine + Reduced thioredoxin + thiosulfate(2-) <=> Acetate + H+ + L-homocysteine + Sulfite + Oxidized thioredoxin  (cytosol)
   Genes: 525370.3.peg.1361 or 525370.3.peg.2996
   MetaNetX MNXR93985

4. cysteine synthase (Thiosulfate), EC 2.5.1.47
   O-Acetyl-L-serine + Reduced thioredoxin + thiosulfate(2-) <=> Acetate + L-cysteine + H+ + Sulfite + Oxidized thioredoxin  (cytosol)
   Genes: 525370.3.peg.1570 or 525370.3.peg.4534
   MetaNetX MNXR82091

5. Cysteine Desulfhydrase, EC 4.4.1.1
   L-cysteine + H2O => Hydrogen sulfide + Ammonium + Pyruvate  (cytosol)
   Genes: g.26854.CDS.4146
   MetaNetX MNXR82085

6. O-acetylhomoserine (thiol)-lyase, EC 2.5.1.49
   O-Acetyl-L-homoserine + Hydrogen sulfide => Acetate + H+ + L-homocysteine  (cytosol)
   Genes: 525370.3.1361.peg
   MetaNetX MNXR30666

7. Cystathionine Beta-Synthase, EC 4.2.1.22
   L-homocysteine + L-serine => L-cystathionine + H2O  (cytosol)
   Genes: 525370.3.1570_7.peg or 525370.3.3991_8.peg or 525370.3.4534_5.peg
   Rhea 10115; KEGG R01290; MetaNetX MNXR97019

8. Cystathionine G-Lyase, EC 4.4.1.1
   L-cystathionine + H2O => 2-Oxobutanoate + L-cysteine + Ammonium  (cytosol)
   Genes: g.26854.CDS.4146
   Rhea 14008; KEGG R01001; MetaNetX MNXR97012

9. Methionine Synthase, EC 2.1.1.13
   5-Methyltetrahydrofolate + L-homocysteine => H+ + L-methionine + 5,6,7,8-Tetrahydrofolate  (cytosol)
   Genes: 525370.3.4244.peg
   Rhea 11175; KEGG R00946; MetaNetX MNXR101481

10. Methionine Adenosyltransferase, EC 2.5.1.6
   ATP + H2O + L-methionine => S-Adenosyl-L-methionine + phosphate + Diphosphate  (cytosol)
   Genes: g.26854.CDS.529
   Rhea 21083; KEGG R00177; MetaNetX MNXR101407

11. L-methionine-S-oxide reductase, reversible, EC 1.8.4.13, 1.8.4.14
   L-Methionine Sulfoxide + Reduced thioredoxin <=> H2O + L-methionine + Oxidized thioredoxin  (cytosol)
   Genes: g.26854.CDS.477
   MetaNetX MNXR83306

12. 5 methyltetrahydropteroyltriglutamate homocysteine S methyltransferase, EC 2.1.1.14
   5 Methyltetrahydropteroyltri L glutamate + L-homocysteine => L-methionine + Tetrahydropteroyltri L glutamate  (cytosol)
   Genes: 525370.3.1467_18.peg or 525370.3.2063_18.peg
   MetaNetX MNXR7613

13. cysteine synthase, EC 2.5.1.47
   O-Acetyl-L-serine + Hydrogen sulfide => Acetate + L-cysteine + H+  (cytosol)
   Genes: 525370.3.1570_7.peg or 525370.3.3991_8.peg or 525370.3.4534_5.peg
   MetaNetX MNXR30965

14. O-succinylhomoserine lyase (H2S), irreversible, EC 4.2.99.9
   Hydrogen sulfide + O-Succinyl-L-homoserine => H+ + L-homocysteine + Succinate  (cytosol)
   Genes: g.26854.CDS.1530 or g.26854.CDS.3894
   MetaNetX MNXR32404

15. S-adenosylhomocysteine nucleosidase reversible, EC 3.2.2.9
   S-Adenosyl-L-homocysteine + H2O <=> Adenine + S-Ribosyl-L-homocysteine  (cytosol)
   Genes: (g.26854.CDS.3740) and (g.26854.CDS.3740)
   MetaNetX MNXR579

16. homoserine O-trans-acetylase, EC 2.3.1.31
   Acetyl-CoA + L-homoserine <=> O-Acetyl-L-homoserine + CoA  (cytosol)
   Genes: 525370.3.2995.peg or 525370.3.4581.peg
   MetaNetX MNXR3046

17. homoserine O-succinyltransferase, EC 2.3.1.46
   L-homoserine + Succinyl-CoA => CoA + O-Succinyl-L-homoserine  (cytosol)
   Genes: 525370.3.2009.peg
   MetaNetX MNXR3051

18. 3-Mercaptolactate:NAD+ Oxidoreductase, EC 1.1.1.27
   3-Mercaptolactate + NAD+ <=> H+ + 3-mercaptopyruvate + NADH  (cytosol)
   Genes: g.26854.CDS.530 or g.26854.CDS.2210
   MetaNetX MNXR69411

19. 3-Mercaptopyruvate Sulfurtransferase, EC 2.8.1.2
   hydrogen cyanide + 3-mercaptopyruvate => H+ + Pyruvate + thiocyanate  (cytosol)
   Genes: g.26854.CDS.1300
   KEGG R03106; MetaNetX MNXR101422

20. RE3009C
   Phosphoadenosine phosphosulfate + Reduced thioredoxin => 2 H+ + adenosine 3,5-bismonophosphate(4-) + Sulfite + Oxidized thioredoxin  (cytosol)
   Genes: (g.26854.CDS.4880) and (g.26854.CDS.4880)
   MetaNetX MNXR83571

21. Serine acetyltransferase (EC 2.3.1.30)
   Acetyl-CoA + L-serine => O-Acetyl-L-serine + CoA  (cytosol)
   Genes: 525370.3.3272_4.peg or 525370.3.4535_1.peg
   MetaNetX MNXR4808

Subsystem: Methionine and cysteine metabolism